Terpenoid backbone biosynthesis in Saccharomyces cerevisiae S288C
Subsystem of Model Exported from COBRA Toolbox (hongzhonglu/yeast_GEM_multi_omics_analysis), a genome-scale metabolic model of Saccharomyces cerevisiae S288C. It holds 25 reactions and 12 genes.

reaction | equation | compartment | EC | gene rule | PMID
r_0249: CAAX farnesyltransferase | 4-hydroxybenzoate + nonaprenyl diphosphate -> diphosphate + nonaprenyl 4-hydroxybenzoate | cytoplasm | - | RAM1 and RAM2 | -
r_0281: cis-prenyltransferase step 01 | farnesyl diphosphate + isopentenyl diphosphate -> diphosphate + geranylgeranyl diphosphate | cytoplasm | - | RER2 or SRT1 | -
r_0283: cis-prenyltransferase step 03 | isopentenyl diphosphate + pentaprenyl diphosphate -> diphosphate + hexaprenyl diphosphate | cytoplasm | - | RER2 or SRT1 | -
r_0284: cis-prenyltransferase step 04 | hexaprenyl diphosphate + isopentenyl diphosphate -> diphosphate + heptaprenyl diphosphate | cytoplasm | - | RER2 or SRT1 | -
r_0285: cis-prenyltransferase step 05 | heptaprenyl diphosphate + isopentenyl diphosphate -> diphosphate + octaprenyl diphosphate | cytoplasm | - | RER2 or SRT1 | -
r_0286: cis-prenyltransferase step 06 | isopentenyl diphosphate + octaprenyl diphosphate -> diphosphate + nonaprenyl diphosphate | cytoplasm | - | RER2 or SRT1 | -
r_0287: cis-prenyltransferase step 07 | isopentenyl diphosphate + nonaprenyl diphosphate -> decaprenyl diphosphate + diphosphate | cytoplasm | - | RER2 or SRT1 | -
r_0288: cis-prenyltransferase step 08 | decaprenyl diphosphate + isopentenyl diphosphate -> diphosphate + undecaprenyl diphosphate | cytoplasm | - | RER2 or SRT1 | -
r_0289: cis-prenyltransferase step 09 | isopentenyl diphosphate + undecaprenyl diphosphate -> diphosphate + dodecaprenyl diphosphate | cytoplasm | - | RER2 or SRT1 | -
r_0290: cis-prenyltransferase step 10 | dodecaprenyl diphosphate + isopentenyl diphosphate -> diphosphate + tridecaprenyl diphosphate | cytoplasm | - | RER2 or SRT1 | -
r_0291: cis-prenyltransferase step 11 | isopentenyl diphosphate + tridecaprenyl diphosphate -> diphosphate + tetradecaprenyl diphosphate | cytoplasm | - | RER2 or SRT1 | -
r_0292: cis-prenyltransferase step 12 | isopentenyl diphosphate + tetradecaprenyl diphosphate -> diphosphate + pentadecaprenyl diphosphate | cytoplasm | - | RER2 or SRT1 | -
r_0293: cis-prenyltransferase step 13 | isopentenyl diphosphate + pentadecaprenyl diphosphate -> diphosphate + hexadecaprenyl diphosphate | cytoplasm | - | RER2 or SRT1 | -
r_0559: hydroxymethylglutaryl CoA synthase | acetoacetyl-CoA + acetyl-CoA + H2O -> 3-hydroxy-3-methylglutaryl-CoA + CoA + H+ | cytoplasm | - | ERG13 | -
r_0558: hydroxymethylglutaryl CoA reductase | 3-hydroxy-3-methylglutaryl-CoA + 2 H+ + 2 NADPH -> (R)-mevalonate + CoA + 2 NADP(+) | cytoplasm | - | HMG2 or HMG1 | -
r_0735: mevalonate kinase (atp) | (R)-mevalonate + ATP -> (R)-5-phosphomevalonic acid + ADP + H+ | cytoplasm | - | ERG12 | -
r_0904: phosphomevalonate kinase | (R)-5-phosphomevalonic acid + ATP -> (R)-5-diphosphomevalonic acid + ADP | cytoplasm | - | ERG8 | -
r_0739: mevalonate pyrophoshate decarboxylase | (R)-5-diphosphomevalonic acid + ATP -> ADP + CO2 + isopentenyl diphosphate + phosphate | cytoplasm | - | MVD1 | -
r_0355: dimethylallyltranstransferase | isopentenyl diphosphate + prenyl diphosphate(3-) -> diphosphate + geranyl diphosphate | cytoplasm | - | ERG20 | -
r_0462: geranyltranstransferase | geranyl diphosphate + isopentenyl diphosphate -> farnesyl diphosphate + diphosphate | cytoplasm | - | ERG20 | -
r_0667: isopentenyl-diphosphate D-isomerase | isopentenyl diphosphate <-> prenyl diphosphate(3-) | cytoplasm | - | IDI1 | -
r_0736: mevalonate kinase (ctp) | (R)-mevalonate + CTP -> (R)-5-phosphomevalonic acid + CDP + H+ | cytoplasm | - | ERG12 | -
r_0737: mevalonate kinase (gtp) | (R)-mevalonate + GTP -> (R)-5-phosphomevalonic acid + GDP + H+ | cytoplasm | - | ERG12 | -
r_0738: mevalonate kinase (UTP) | (R)-mevalonate + UTP -> (R)-5-phosphomevalonic acid + H+ + UDP | cytoplasm | - | ERG12 | -
r_0560: hydroxymethylglutaryl CoA synthase | acetoacetyl-CoA + acetyl-CoA + H2O -> 3-hydroxy-3-methylglutaryl-CoA + CoA + H+ | cytoplasm | - | ERG13 | -

Genes: RAM1, RAM2, RER2, SRT1, ERG20, HMG2, HMG1, ERG13, IDI1, ERG12, MVD1, ERG8